One subsystem of GCA_002925905.1 (dienerlab/2026_strain_course), a genome-scale metabolic model of an organism or community that the file does not name: 100 reactions and 13 genes.

1. Butanoate:CoA ligase (AMP-forming), EC 6.2.1.2, 6.2.1.3
   ATP + CoA + Butyrate => PPi + H+ + AMP + Butyryl-CoA  (cytosol)
   Genes: PRDB01000002_1_336

2. Palmitate:CoA ligase (AMP-forming), EC 6.2.1.2, 6.2.1.3
   ATP + CoA + Palmitate => PPi + H+ + AMP + Palmitoyl-CoA  (cytosol)
   Genes: PRDB01000002_1_336

3. FACOAL140(ISO), EC 6.2.1.2, 6.2.1.3
   ATP + CoA + fa1 => PPi + AMP + fa1coa  (cytosol)
   Genes: PRDB01000002_1_336

4. FACOAL150(anteiso), EC 6.2.1.2, 6.2.1.3
   ATP + CoA + fa4 => PPi + AMP + fa4coa  (cytosol)
   Genes: PRDB01000002_1_336

5. FACOAL150(ISO), EC 6.2.1.2, 6.2.1.3
   ATP + CoA + fa3 => PPi + AMP + fa3coa  (cytosol)
   Genes: PRDB01000002_1_336

6. FACOAL160(ISO), EC 6.2.1.2, 6.2.1.3
   ATP + CoA + fa6 => PPi + AMP + fa6coa  (cytosol)
   Genes: PRDB01000002_1_336

7. FACOAL170(anteiso), EC 6.2.1.2, 6.2.1.3
   ATP + CoA + fa12 => PPi + AMP + fa12coa  (cytosol)
   Genes: PRDB01000002_1_336

8. FACOAL170(ISO), EC 6.2.1.2, 6.2.1.3
   ATP + CoA + fa11 => PPi + AMP + fa11coa  (cytosol)
   Genes: PRDB01000002_1_336

9. (3R)-3-Hydroxybutanoyl-[acyl-carrier-protein] hydro-lyase, EC 4.2.1.59
   (R)-3-Hydroxybutanoyl-[acyl-carrier protein] => H2O + But-2-enoyl-[acyl-carrier protein]  (cytosol)
   Genes: PRDB01000001_1_1161 or PRDB01000017_1_95

10. 3-hydroxyacyl-[acyl-carrier-protein] dehydratase (n-C4:0), EC 4.2.1.59
   (R)-3-Hydroxyacyl-[acyl-carrier protein] <=> H2O + But-2-enoyl-[acyl-carrier protein]  (cytosol)
   Genes: PRDB01000001_1_1161 or PRDB01000017_1_95

11. (3R)-3-Hydroxybutanoyl-[acyl-carrier-protein] hydro-lyase, EC 4.2.1.59
   D-3-Hydroxyhexanoyl-[acp] <=> H2O + (2E)-Hexenoyl-[acp]  (cytosol)
   Genes: PRDB01000001_1_1161 or PRDB01000002_1_336 or PRDB01000017_1_95

12. (3R)-3-Hydroxypalmitoyl-[acyl-carrier-protein] hydro-lyase, EC 4.2.1.59
   R-3-hydroxypalmitoyl-acyl-carrierprotein- <=> H2O + (2E)-Hexadecenoyl-[acp]  (cytosol)
   Genes: PRDB01000001_1_1161 or PRDB01000002_1_336 or PRDB01000017_1_95

13. (3R)-3-Hydroxybutanoyl-[acyl-carrier-protein] hydro-lyase, EC 4.2.1.59
   (R)-3-Hydroxyoctanoyl-[acyl-carrier protein] => H2O + (2E)-Octenoyl-[acp]  (cytosol)
   Genes: PRDB01000001_1_1161 or PRDB01000002_1_336 or PRDB01000017_1_95

14. (3R)-3-Hydroxypalmitoyl-[acyl-carrier-protein] hydro-lyase, EC 4.2.1.59
   HMA <=> H2O + (2E)-Tetradecenoyl-[acp]  (cytosol)
   Genes: PRDB01000001_1_1161 or PRDB01000002_1_336 or PRDB01000017_1_95

15. (3R)-3-Hydroxypalmitoyl-[acyl-carrier-protein]:NADP+ oxidoreductase, EC 1.1.1.100
   NADP + R-3-hydroxypalmitoyl-acyl-carrierprotein- <=> H+ + NADPH + 3-oxohexadecanoyl-acp  (cytosol)
   Genes: PRDB01000002_1_336 or PRDB01000004_1_486 or PRDB01000011_1_115

16. (3R)-3-Hydroxyhexanoyl-[acyl-carrier-protein]:NADP+ oxidoreductase, EC 1.1.1.100
   NADP + D-3-Hydroxyhexanoyl-[acp] <=> H+ + NADPH + 3-Oxohexanoyl-[acp]  (cytosol)
   Genes: PRDB01000002_1_336 or PRDB01000004_1_486 or PRDB01000011_1_115

17. (3R)-3-Hydroxybutanoyl-[acyl-carrier protein]:NADP+ oxidoreductase, EC 1.1.1.100
   NADP + (R)-3-Hydroxybutanoyl-[acyl-carrier protein] <=> H+ + NADPH + Acetoacetyl-ACP  (cytosol)
   Genes: PRDB01000002_1_336 or PRDB01000004_1_486 or PRDB01000011_1_115

18. (3R)-3-Hydroxydodecanoyl-[acyl-carrier-protein]:NADP+ oxidoreductase, EC 1.1.1.100
   NADP + D-3-Hydroxydodecanoyl-[acp] <=> H+ + NADPH + 3-oxododecanoyl-acp  (cytosol)
   Genes: PRDB01000002_1_336 or PRDB01000004_1_486 or PRDB01000011_1_115

19. (3R)-3-Hydroxyoctanoyl-[acyl-carrier-protein]:NADP+ oxidoreductase, EC 1.1.1.100
   NADP + (R)-3-Hydroxyoctanoyl-[acyl-carrier protein] <=> H+ + NADPH + 3-oxooctanoyl-acp  (cytosol)
   Genes: PRDB01000002_1_336 or PRDB01000004_1_486 or PRDB01000011_1_115

20. (3R)-3-Hydroxytetradecanoyl-[acyl-carrier-protein]:NADP+ oxidoreductase, EC 1.1.1.100
   NADP + HMA <=> H+ + NADPH + 3-oxotetradecanoyl-acp  (cytosol)
   Genes: PRDB01000002_1_336 or PRDB01000004_1_486 or PRDB01000011_1_115

21. Octanoyl-[acyl-carrier protein]:malonyl-[acyl-carrier-protein] C-acyltransferase (decarboxylating), EC 2.3.1.179, 2.3.1.41
   H+ + Octanoyl-ACP + Malonyl-acyl-carrierprotein- => CO2 + 3-oxodecanoyl-acp + ACP  (cytosol)
   Genes: PRDB01000002_1_336 or PRDB01000009_1_46 or PRDB01000011_1_113 or PRDB01000011_1_117 or PRDB01000020_1_105

22. (3R)-3-Hydroxydecanoyl-[acyl-carrier-protein]:NADP+ oxidoreductase, EC 1.1.1.100
   H+ + NADPH + 3-oxodecanoyl-acp => NADP + (R)-3-Hydroxydecanoyl-[acyl-carrier protein]  (cytosol)
   Genes: PRDB01000002_1_336 or PRDB01000004_1_486 or PRDB01000011_1_115

23. (3R)-3-Hydroxybutanoyl-[acyl-carrier-protein] hydro-lyase, EC 4.2.1.59
   (R)-3-Hydroxydecanoyl-[acyl-carrier protein] <=> H2O + (2E)-Decenoyl-[acp]  (cytosol)
   Genes: PRDB01000001_1_1161 or PRDB01000002_1_336 or PRDB01000017_1_95

24. Tetradecanoyl-[acyl-carrier protein]:malonyl-[acyl-carrier-protein] C-acyltransferase (decarboxylating), EC 2.3.1.179, 2.3.1.41
   H+ + Myristoyl-ACP + Malonyl-acyl-carrierprotein- => CO2 + 3-oxohexadecanoyl-acp + ACP  (cytosol)
   Genes: PRDB01000002_1_336 or PRDB01000009_1_46 or PRDB01000011_1_113 or PRDB01000011_1_117 or PRDB01000020_1_105

25. dodecanoyl-[acyl-carrier-protein]:malonyl-[acyl-carrier-protein] C-acyltransferase (decarboxylating), EC 2.3.1.179, 2.3.1.41
   H+ + Dodecanoyl-ACP + Malonyl-acyl-carrierprotein- => CO2 + 3-oxotetradecanoyl-acp + ACP  (cytosol)
   Genes: PRDB01000002_1_336 or PRDB01000009_1_46 or PRDB01000011_1_113 or PRDB01000011_1_117 or PRDB01000020_1_105

26. butyryl-[acyl-carrier protein]:malonyl-[acyl-carrier-protein] C-acyltransferase (decarboxylating), EC 2.3.1.179, 2.3.1.41
   H+ + Butyryl-ACP + Malonyl-acyl-carrierprotein- => CO2 + 3-Oxohexanoyl-[acp] + ACP  (cytosol)
   Genes: PRDB01000002_1_336 or PRDB01000009_1_46 or PRDB01000011_1_113 or PRDB01000011_1_117 or PRDB01000020_1_105

27. Acyl-[acyl-carrier-protein]:malonyl-[acyl-carrier-protein] C-acyltransferase (decarboxylating), EC 2.3.1.179, 2.3.1.41
   H+ + Malonyl-acyl-carrierprotein- + Acetyl-ACP => CO2 + Acetoacetyl-ACP + ACP  (cytosol)
   Genes: PRDB01000002_1_336 or PRDB01000009_1_46 or PRDB01000011_1_113 or PRDB01000011_1_117 or PRDB01000020_1_105

28. Decanoyl-[acyl-carrier protein]:malonyl-[acyl-carrier-protein] C-acyltransferase (decarboxylating), EC 2.3.1.179, 2.3.1.41
   H+ + Decanoyl-ACP + Malonyl-acyl-carrierprotein- => CO2 + 3-oxododecanoyl-acp + ACP  (cytosol)
   Genes: PRDB01000002_1_336 or PRDB01000009_1_46 or PRDB01000011_1_113 or PRDB01000011_1_117 or PRDB01000020_1_105

29. hexanoyl-[acyl-carrier protein]:malonyl-[acyl-carrier-protein] C-acyltransferase (decarboxylating), EC 2.3.1.179, 2.3.1.41
   H+ + Hexanoyl-ACP + Malonyl-acyl-carrierprotein- => CO2 + 3-oxooctanoyl-acp + ACP  (cytosol)
   Genes: PRDB01000002_1_336 or PRDB01000009_1_46 or PRDB01000011_1_113 or PRDB01000011_1_117 or PRDB01000020_1_105

30. 4-methyl-3-oxo-hexanoyl-ACP:NADP+ oxidoreductase, EC 1.1.1.100
   H+ + NADPH + 4-methyl-3-oxo-hexanoyl-ACP <=> NADP + 4-methyl-3-hydroxy-hexanoyl-ACP  (cytosol)
   Genes: PRDB01000004_1_486 or PRDB01000011_1_115

31. 6-methyl-3-oxo-octanoyl-ACP:NADP+ oxidoreductase, EC 1.1.1.100
   H+ + NADPH + 6-methyl-3-oxo-octanoyl-ACP <=> NADP + 6-methyl-3-hydroxy-octanoyl-ACP  (cytosol)
   Genes: PRDB01000004_1_486 or PRDB01000011_1_115

32. 8-methyl-3-oxo-decanoyl-ACP:NADP+ oxidoreductase, EC 1.1.1.100
   H+ + NADPH + 8-methyl-3-oxo-decanoyl-ACP <=> NADP + 8-methyl-3-hydroxy-decanoyl-ACP  (cytosol)
   Genes: PRDB01000004_1_486 or PRDB01000011_1_115

33. 10-methyl-3-oxo-dodecanoyl-ACP:NADP+ oxidoreductase, EC 1.1.1.100
   H+ + NADPH + 10-methyl-3-oxo-dodecanoyl-ACP <=> NADP + 10-methyl-3-hydroxy-dodecanoyl-ACP  (cytosol)
   Genes: PRDB01000004_1_486 or PRDB01000011_1_115

34. 12-methyl-3-oxo-tetra-decanoyl-ACP:NADP+ oxidoreductase, EC 1.1.1.100
   H+ + NADPH + 12-methyl-3-oxo-tetra-decanoyl-ACP <=> NADP + 12-methyl-3-hydroxy-tetra-decanoyl-ACP  (cytosol)
   Genes: PRDB01000004_1_486 or PRDB01000011_1_115

35. 14-methyl-3-oxo-hexa-decanoyl-ACP:NADP+ oxidoreductase, EC 1.1.1.100
   H+ + NADPH + 14-methyl-3-oxo-hexa-decanoyl-ACP <=> NADP + 14-methyl-3-hydroxy-hexa-decanoyl-ACP  (cytosol)
   Genes: PRDB01000004_1_486 or PRDB01000011_1_115

36. 5-methyl-3-oxo-hexanoyl-ACP:NADP+ oxidoreductase, EC 1.1.1.100
   H+ + NADPH + 5-methyl-3-oxo-hexanoyl-ACP <=> NADP + 5-methyl-3-hydroxy-hexanoyl-ACP  (cytosol)
   Genes: PRDB01000004_1_486 or PRDB01000011_1_115

37. 7-methyl-3-oxo-octanoyl-ACP:NADP+ oxidoreductase, EC 1.1.1.100
   H+ + NADPH + 7-methyl-3-oxo-octanoyl-ACP <=> NADP + 7-methyl-3-hydroxy-octanoyl-ACP  (cytosol)
   Genes: PRDB01000004_1_486 or PRDB01000011_1_115

38. 9-methyl-3-oxo-decanoyl-ACP:NADP+ oxidoreductase, EC 1.1.1.100
   H+ + NADPH + 9-methyl-3-oxo-decanoyl-ACP <=> NADP + 9-methyl-3-hydroxy-decanoyl-ACP  (cytosol)
   Genes: PRDB01000004_1_486 or PRDB01000011_1_115

39. 11-methyl-3-oxo-dodecanoyl-ACP:NADP+ oxidoreductase, EC 1.1.1.100
   H+ + NADPH + 11-methyl-3-oxo-dodecanoyl-ACP <=> NADP + 11-methyl-3-hydroxy-dodecanoyl-ACP  (cytosol)
   Genes: PRDB01000004_1_486 or PRDB01000011_1_115

40. 13-methyl-3-oxo-tetra-decanoyl-ACP:NADP+ oxidoreductase, EC 1.1.1.100
   H+ + NADPH + 13-methyl-3-oxo-tetra-decanoyl-ACP <=> NADP + 13-methyl-3-hydroxy-tetra-decanoyl-ACP  (cytosol)
   Genes: PRDB01000004_1_486 or PRDB01000011_1_115

41. 15-methyl-3-oxo-hexa-decanoyl-ACP:NADP+ oxidoreductase, EC 1.1.1.100
   H+ + NADPH + 15-methyl-3-oxo-hexa-decanoyl-ACP <=> NADP + 15-methyl-3-hydroxy-hexa-decanoyl-ACP  (cytosol)
   Genes: PRDB01000004_1_486 or PRDB01000011_1_115

42. 4-methyl-3-oxo-pentanoyl-ACP:NADP+ oxidoreductase, EC 1.1.1.100
   H+ + NADPH + 4-methyl-3-oxo-pentanoyl-ACP <=> NADP + 4-methyl-3-hydroxy-pentanoyl-ACP  (cytosol)
   Genes: PRDB01000004_1_486 or PRDB01000011_1_115

43. 6-methyl-3-oxo-heptanoyl-ACP:NADP+ oxidoreductase, EC 1.1.1.100
   H+ + NADPH + 6-methyl-3-oxo-heptanoyl-ACP <=> NADP + 6-methyl-3-hydroxy-heptanoyl-ACP  (cytosol)
   Genes: PRDB01000004_1_486 or PRDB01000011_1_115

44. 8-methyl-3-oxo-nonanoyl-ACP:NADP+ oxidoreductase, EC 1.1.1.100
   H+ + NADPH + 8-methyl-3-oxo-nonanoyl-ACP <=> NADP + 8-methyl-3-hydroxy-nonanoyl-ACP  (cytosol)
   Genes: PRDB01000004_1_486 or PRDB01000011_1_115

45. 10-methyl-3-oxo-undecanoyl-ACP:NADP+ oxidoreductase, EC 1.1.1.100
   H+ + NADPH + 10-methyl-3-oxo-undecanoyl-ACP <=> NADP + 10-methyl-3-hydroxy-undecanoyl-ACP  (cytosol)
   Genes: PRDB01000004_1_486 or PRDB01000011_1_115

46. 12-methyl-3-oxo-tridecanoyl-ACP:NADP+ oxidoreductase, EC 1.1.1.100
   H+ + NADPH + 12-methyl-3-oxo-tridecanoyl-ACP <=> NADP + 12-methyl-3-hydroxy-tridecanoyl-ACP  (cytosol)
   Genes: PRDB01000004_1_486 or PRDB01000011_1_115

47. 14-methyl-3-oxo-pentadecanoyl-ACP:NADP+ oxidoreductase, EC 1.1.1.100
   H+ + NADPH + 14-methyl-3-oxo-pentadecanoyl-ACP <=> NADP + 14-methyl-3-hydroxy-pentadecanoyl-ACP  (cytosol)
   Genes: PRDB01000004_1_486 or PRDB01000011_1_115

48. 3-Hydroxyoctodecanoyl-ACP:NADP+ oxidoreductase, EC 1.1.1.100
   H+ + NADPH + 3-Oxooctodecanoyl-ACP <=> NADP + 3-Hydroxyoctodecanoyl-ACP  (cytosol)
   Genes: PRDB01000004_1_486 or PRDB01000011_1_115

49. Dodecanoyl-[acyl-carrier-protein] hydrolase, EC 3.1.2.14
   H2O + Dodecanoyl-ACP => H+ + ACP + ddca  (cytosol)
   Genes: PRDB01000004_1_465 or PRDB01000010_1_166 or PRDB01000010_1_174 or PRDB01000031_1_36

50. acyl-coenzyme A ligase, EC 6.2.1.2, 6.2.1.3
   ATP + CoA + ddca => PPi + H+ + AMP + Lauroyl-CoA  (cytosol)
   Genes: PRDB01000002_1_336

51. (3R)-3-Hydroxypalmitoyl-[acyl-carrier protein] hydro-lyase, EC 4.2.1.59
   R-3-hydroxypalmitoyl-acyl-carrierprotein- <=> H2O + 2-Hexadecenoyl-[acyl-carrier protein]  (cytosol)
   Genes: PRDB01000001_1_1161 or PRDB01000017_1_95

52. 3-oxoacyl-[acyl-carrier-protein] synthase (n-C12:1), EC 2.3.1.179, 2.3.1.41
   H+ + Malonyl-acyl-carrierprotein- + cis-dec-3-enoyl-[acyl-carrier protein] => CO2 + ACP + 3-oxo-cis-dodec-5-enoyl-[acyl-carrier protein]  (cytosol)
   Genes: PRDB01000009_1_46 or PRDB01000011_1_113 or PRDB01000020_1_105

53. 3-oxoacyl-[acyl-carrier-protein] reductase (n-C12:1), EC 1.1.1.100
   H+ + NADPH + 3-oxo-cis-dodec-5-enoyl-[acyl-carrier protein] <=> NADP + (R)-3-hydroxy-cis-dodec-5-enoyl-[acyl-carrier protein]  (cytosol)
   Genes: PRDB01000004_1_486 or PRDB01000011_1_115

54. 3-hydroxyacyl-[acyl-carrier-protein] dehydratase (n-C12:1), EC 4.2.1.59
   (R)-3-hydroxy-cis-dodec-5-enoyl-[acyl-carrier protein] => H2O + trans-3-cis-5-dodecenoyl-[acyl-carrier protein]  (cytosol)
   Genes: PRDB01000001_1_1161 or PRDB01000017_1_95

55. 3-oxoacyl-[acyl-carrier-protein] synthase (n-C14:1), EC 2.3.1.179, 2.3.1.41
   H+ + Malonyl-acyl-carrierprotein- + cis-dodec-5-enoyl-[acyl-carrier protein] => CO2 + ACP + 3-oxo-cis-myristol-7-eoyl-[acyl-carrier protein]  (cytosol)
   Genes: PRDB01000009_1_46 or PRDB01000011_1_113 or PRDB01000020_1_105

56. 3-oxoacyl-[acyl-carrier-protein] reductase (n-C14:1), EC 1.1.1.100
   H+ + NADPH + 3-oxo-cis-myristol-7-eoyl-[acyl-carrier protein] <=> NADP + (R)-3-hydroxy-cis-myristol-7-eoyl-[acyl-carrier protein]  (cytosol)
   Genes: PRDB01000004_1_486 or PRDB01000011_1_115

57. 3-hydroxyacyl-[acyl-carrier-protein] dehydratase (n-C14:1), EC 4.2.1.59
   (R)-3-hydroxy-cis-myristol-7-eoyl-[acyl-carrier protein] => H2O + trans-3-cis-7-myristoleoyl-[acyl-carrier protein]  (cytosol)
   Genes: PRDB01000001_1_1161 or PRDB01000017_1_95

58. 3-oxoacyl-[acyl-carrier-protein] synthase (n-C16:1), EC 2.3.1.179, 2.3.1.41
   H+ + Malonyl-acyl-carrierprotein- + Tetradecenoyl-ACP => CO2 + ACP + 3-oxo-cis-palm-9-eoyl-[acyl-carrier protein]  (cytosol)
   Genes: PRDB01000009_1_46 or PRDB01000011_1_113 or PRDB01000020_1_105

59. 3-oxoacyl-[acyl-carrier-protein] reductase (n-C16:1), EC 1.1.1.100
   H+ + NADPH + 3-oxo-cis-palm-9-eoyl-[acyl-carrier protein] <=> NADP + (R)-3-hydroxy-cis-palm-9-eoyl-[acyl-carrier protein]  (cytosol)
   Genes: PRDB01000004_1_486 or PRDB01000011_1_115

60. 3-hydroxyacyl-[acyl-carrier-protein] dehydratase (n-C16:1), EC 4.2.1.59
   (R)-3-hydroxy-cis-palm-9-eoyl-[acyl-carrier protein] => H2O + trans-3-cis-9-palmitoleoyl-[acyl-carrier protein]  (cytosol)
   Genes: PRDB01000001_1_1161 or PRDB01000017_1_95

61. 3-oxoacyl-[acyl-carrier-protein] synthase (n-C18:0), EC 2.3.1.179, 2.3.1.41
   H+ + Malonyl-acyl-carrierprotein- + Palmitoyl-ACP => CO2 + ACP + 3-Oxooctadecanoyl-[acyl-carrier protein]  (cytosol)
   Genes: PRDB01000009_1_46 or PRDB01000011_1_113 or PRDB01000020_1_105

62. 3-oxoacyl-[acyl-carrier-protein] reductase (n-C18:0), EC 1.1.1.100
   H+ + NADPH + 3-Oxooctadecanoyl-[acyl-carrier protein] <=> NADP + R-3-Hydroxyoctadecanoyl-acyl-carrierprotein-  (cytosol)
   Genes: PRDB01000004_1_486 or PRDB01000011_1_115

63. 3-hydroxyacyl-[acyl-carrier-protein] dehydratase (n-C18:0), EC 4.2.1.59
   R-3-Hydroxyoctadecanoyl-acyl-carrierprotein- => H2O + trans-octadec-2-enoyl-[acyl-carrier protein]  (cytosol)
   Genes: PRDB01000001_1_1161 or PRDB01000017_1_95

64. 3-oxoacyl-[acyl-carrier-protein] synthase (n-C18:1), EC 2.3.1.179, 2.3.1.41
   H+ + Malonyl-acyl-carrierprotein- + Hexadecenoyl-ACP => CO2 + ACP + 3-oxo-cis-vacc-11-enoyl-[acyl-carrier protein]  (cytosol)
   Genes: PRDB01000009_1_46 or PRDB01000011_1_113 or PRDB01000020_1_105

65. 3-oxoacyl-[acyl-carrier-protein] reductase (n-C18:1), EC 1.1.1.100
   H+ + NADPH + 3-oxo-cis-vacc-11-enoyl-[acyl-carrier protein] <=> NADP + (R)-3-hydroxy-cis-vacc-11-enoyl-[acyl-carrier protein]  (cytosol)
   Genes: PRDB01000004_1_486 or PRDB01000011_1_115

66. 3-hydroxyacyl-[acyl-carrier-protein] dehydratase (n-C18:1), EC 4.2.1.59
   (R)-3-hydroxy-cis-vacc-11-enoyl-[acyl-carrier protein] => H2O + trans-3-cis-11-vacceoyl-[acyl-carrier protein]  (cytosol)
   Genes: PRDB01000001_1_1161 or PRDB01000017_1_95

67. fatty-acyl-ACP hydrolase, EC 3.1.2.14
   H2O + Decanoyl-ACP => H+ + ACP + Decanoate  (cytosol)
   Genes: PRDB01000010_1_174

68. fatty-acid--CoA ligase (decanoate), peroxisomal, EC 6.2.1.2, 6.2.1.3
   ATP + CoA + Decanoate => PPi + H+ + AMP + Decanoyl-CoA  (cytosol)
   Genes: PRDB01000002_1_336

69. fatty-acyl-ACP hydrolase, EC 3.1.2.14
   H2O + Myristoyl-ACP => H+ + ACP + Myristic acid  (cytosol)
   Genes: PRDB01000010_1_174

70. acyl-coenzyme A ligase, EC 6.2.1.2, 6.2.1.3
   ATP + CoA + Myristic acid => PPi + H+ + AMP + Myristoyl-CoA  (cytosol)
   Genes: PRDB01000002_1_336

71. fatty-acyl-ACP hydrolase, EC 3.1.2.14
   H2O + Octanoyl-ACP => H+ + ACP + octanoate  (cytosol)
   Genes: PRDB01000010_1_174

72. octanoyl-CoA ligase, EC 6.2.1.2, 6.2.1.3
   ATP + CoA + octanoate => PPi + H+ + AMP + Octanoyl-CoA  (cytosol)
   Genes: PRDB01000002_1_336

73. fatty-acid-CoA ligase (decanoate transport via vectoral Co-A coupling), EC 6.2.1.2, 6.2.1.3
   ATP [cytosol] + CoA [cytosol] + H+ [extracellular space] + Decanoate [extracellular space] => PPi [cytosol] + 2 H+ [cytosol] + AMP [cytosol] + Decanoyl-CoA [cytosol]
   Genes: PRDB01000002_1_336

74. fatty-acid-CoA ligase (dodecanoate transport via vectoral Co-A coupling), EC 6.2.1.2, 6.2.1.3
   ATP [cytosol] + CoA [cytosol] + H+ [extracellular space] + ddca [extracellular space] => PPi [cytosol] + 2 H+ [cytosol] + AMP [cytosol] + Lauroyl-CoA [cytosol]
   Genes: PRDB01000002_1_336

75. fatty-acid-CoA ligase (tetradecanoate transport via vectoral Co-A coupling), EC 6.2.1.2, 6.2.1.3
   ATP [cytosol] + CoA [cytosol] + H+ [extracellular space] + Myristic acid [extracellular space] => PPi [cytosol] + 2 H+ [cytosol] + AMP [cytosol] + Myristoyl-CoA [cytosol]
   Genes: PRDB01000002_1_336

76. fatty-acid-CoA ligase (tetradecenoate transport via vectoral Co-A coupling), EC 6.2.1.2, 6.2.1.3
   ATP [cytosol] + CoA [cytosol] + H+ [extracellular space] + tetradecenoate [extracellular space] => PPi [cytosol] + H+ [cytosol] + AMP [cytosol] + Tetradecenoyl-CoA [cytosol]
   Genes: PRDB01000002_1_336

77. fatty-acid-CoA ligase (hexadecanoate transport via vectoral Co-A coupling), EC 6.2.1.2, 6.2.1.3
   ATP [cytosol] + CoA [cytosol] + H+ [extracellular space] + Palmitate [extracellular space] => PPi [cytosol] + 2 H+ [cytosol] + AMP [cytosol] + Palmitoyl-CoA [cytosol]
   Genes: PRDB01000002_1_336

78. fatty-acid-CoA ligase (hexadecenoate transport via vectoral Co-A coupling), EC 6.2.1.2, 6.2.1.3
   ATP [cytosol] + CoA [cytosol] + H+ [extracellular space] + hexadecenoate [extracellular space] => PPi [cytosol] + H+ [cytosol] + AMP [cytosol] + Hexadecenoyl-CoA [cytosol]
   Genes: PRDB01000002_1_336

79. fatty-acid-CoA ligase (octadecanoate transport via vectoral Co-A coupling), EC 6.2.1.2, 6.2.1.3
   ATP [cytosol] + CoA [cytosol] + H+ [extracellular space] + ocdca [extracellular space] => PPi [cytosol] + 2 H+ [cytosol] + AMP [cytosol] + strcoa [cytosol]
   Genes: PRDB01000002_1_336

80. fatty-acid-CoA ligase (octadecenoate transport via vectoral Co-A coupling), EC 6.2.1.2, 6.2.1.3
   ATP [cytosol] + CoA [cytosol] + H+ [extracellular space] + octadecenoate [extracellular space] => PPi [cytosol] + H+ [cytosol] + AMP [cytosol] + Octadecenoyl-CoA [cytosol]
   Genes: PRDB01000002_1_336

81. fatty-acid-CoA ligase (hexanoate transport via vectoral Co-A coupling), EC 6.2.1.2, 6.2.1.3
   ATP [cytosol] + CoA [cytosol] + H+ [extracellular space] + Hexanoate [extracellular space] => PPi [cytosol] + 2 H+ [cytosol] + AMP [cytosol] + Hexanoyl-CoA [cytosol]
   Genes: PRDB01000002_1_336

82. fatty-acid-CoA ligase (octanoate transport via vectoral Co-A coupling), EC 6.2.1.2, 6.2.1.3
   ATP [cytosol] + CoA [cytosol] + H+ [extracellular space] + octanoate [extracellular space] => PPi [cytosol] + 2 H+ [cytosol] + AMP [cytosol] + Octanoyl-CoA [cytosol]
   Genes: PRDB01000002_1_336

83. fatty-acid--CoA ligase (octadecynoate), EC 6.2.1.2, 6.2.1.3
   ATP + CoA + octadecynoate => PPi + AMP + Octadecynoyl-CoA  (cytosol)
   Genes: PRDB01000002_1_336

84. fatty-acyl-ACP hydrolase, EC 3.1.2.14
   H2O + Octadecanoyl-ACP => H+ + ACP + ocdca  (cytosol)
   Genes: PRDB01000010_1_174

85. acyl-coenzyme A ligase, EC 6.2.1.2, 6.2.1.3
   ATP + CoA + ocdca => PPi + H+ + AMP + strcoa  (cytosol)
   Genes: PRDB01000002_1_336

86. fatty-acid--CoA ligase (Iso-C16:1), EC 6.2.1.2, 6.2.1.3
   ATP + CoA + Fatty acid (Iso-C16:1) <=> PPi + H+ + AMP + Iso-C16:1 CoA  (cytosol)
   Genes: PRDB01000002_1_336

87. fatty-acid--CoA ligase (anteiso-C17:1), EC 6.2.1.2, 6.2.1.3
   ATP + CoA + Fatty acid (Anteiso-C17:1) <=> PPi + H+ + AMP + Anteiso-C17:1 CoA  (cytosol)
   Genes: PRDB01000002_1_336

88. fatty-acid--CoA ligase (Iso-C17:1), EC 6.2.1.2, 6.2.1.3
   ATP + CoA + Fatty acid (Iso-C17:1) <=> PPi + H+ + AMP + Iso-C17:1 CoA  (cytosol)
   Genes: PRDB01000002_1_336

89. fatty-acid--CoA ligase (Iso-C14:0), EC 6.2.1.2, 6.2.1.3
   ATP + CoA + fa1 => PPi + AMP + Iso-C14:0 CoA  (cytosol)
   Genes: PRDB01000002_1_336

90. fatty-acid--CoA ligase (anteiso-C15:0), EC 6.2.1.2, 6.2.1.3
   ATP + CoA + fa4 => PPi + AMP + Anteiso-C15:0 CoA  (cytosol)
   Genes: PRDB01000002_1_336

91. fatty-acid--CoA ligase (Iso-C15:0), EC 6.2.1.2, 6.2.1.3
   ATP + CoA + fa3 => PPi + AMP + Iso-C15:0 CoA  (cytosol)
   Genes: PRDB01000002_1_336

92. fatty-acid--CoA ligase (Iso-C16:0), EC 6.2.1.2, 6.2.1.3
   ATP + CoA + fa6 => PPi + AMP + Iso-C16:0 CoA  (cytosol)
   Genes: PRDB01000002_1_336

93. fatty-acid--CoA ligase (Iso-C17:0), EC 6.2.1.2, 6.2.1.3
   ATP + CoA + fa11 => PPi + AMP + Iso-C17:0 CoA  (cytosol)
   Genes: PRDB01000002_1_336

94. rxn11700, EC 3.1.2.14
   H2O + Stearoyl-[acyl-carrier protein] => H+ + ACP + ocdca  (cytosol)
   Genes: PRDB01000010_1_174

95. acyl coa transferase (c18:1(c9)), EC 6.2.1.2, 6.2.1.3
   ATP + CoA + Oleate => PPi + H+ + AMP + cis-octadec-9-enoyl-coa  (cytosol)
   Genes: PRDB01000002_1_336

96. b-ketoacyl synthetase (Iso-C14:0), EC 2.3.1.179, 2.3.1.41
   12 H+ + 8 NADPH + 4 Malonyl-acyl-carrierprotein- + Iso-C6:0 ACP => 4 H2O + 4 CO2 + 8 NADP + 4 ACP + Iso-C14:0 ACP  (cytosol)
   Genes: PRDB01000009_1_46 or PRDB01000011_1_113 or PRDB01000020_1_105

97. b-ketoacyl synthetase (Iso-C15:0), EC 2.3.1.179, 2.3.1.41
   12 H+ + 8 NADPH + 4 Malonyl-acyl-carrierprotein- + Iso-C7:0 ACP => 4 H2O + 4 CO2 + 8 NADP + 4 ACP + iso-C15:0 ACP  (cytosol)
   Genes: PRDB01000009_1_46 or PRDB01000011_1_113 or PRDB01000020_1_105

98. b-ketoacyl synthetase (C15:0), EC 2.3.1.179, 2.3.1.41
   15 H+ + 10 NADPH + 5 Malonyl-acyl-carrierprotein- + Fatty Acid (n-C5:0 ACP) => 5 H2O + 5 CO2 + 10 NADP + 5 ACP + pentadecanoyl-ACP (n-C15:0ACP)  (cytosol)
   Genes: PRDB01000009_1_46 or PRDB01000011_1_113 or PRDB01000020_1_105

99. b-ketoacyl synthetase (Iso-C16:0), EC 2.3.1.179, 2.3.1.41
   15 H+ + 10 NADPH + 5 Malonyl-acyl-carrierprotein- + Iso-C6:0 ACP => 5 H2O + 5 CO2 + 10 NADP + 5 ACP + Iso-C16:0 ACP  (cytosol)
   Genes: PRDB01000009_1_46 or PRDB01000011_1_113 or PRDB01000020_1_105

100. b-ketoacyl synthetase (C17:0), EC 2.3.1.179, 2.3.1.41
   18 H+ + 12 NADPH + 6 Malonyl-acyl-carrierprotein- + Fatty Acid (n-C5:0 ACP) => 6 H2O + 6 CO2 + 12 NADP + 6 ACP + heptadecanoyl-ACP (n-C17:0ACP)  (cytosol)
   Genes: PRDB01000009_1_46 or PRDB01000011_1_113 or PRDB01000020_1_105

Genes: PRDB01000002_1_336, PRDB01000001_1_1161, PRDB01000017_1_95, PRDB01000004_1_486, PRDB01000011_1_115, PRDB01000009_1_46, PRDB01000011_1_113, PRDB01000011_1_117, PRDB01000020_1_105, PRDB01000004_1_465, PRDB01000010_1_166, PRDB01000010_1_174, PRDB01000031_1_36

Subsystem: stearate biosynthesis IV